Pathway: Protein export - Rhodoferax sp. GW822-FHT02A01
KEGG pathway rhog03060
Organism: Rhodoferax sp. GW822-FHT02A01 (Prokaryotes > Bacteria > Betaproteobacteria > Rhodoferax)
Genes are placed on KEGG's reference pathway by orthology. The organism may not use every step.
Only part of this genome's gene assignments is listed here.
Class: Genetic Information Processing > Folding, sorting and degradation

The protein export is the active transport of proteins from the cytoplasm to the exterior of the cell, or to the periplasmic compartment in Gram-negative bacteria. The sec dependent pathway is the general protein export system that transports newly synthesized proteins into or across the cell membrane. The translocation channel is formed from a conserved trimeric membrane protein complex, called the Sec61/SecY complex. The twin-arginine translocation (Tat) pathway is another protein transport system that transports folded proteins in bacteria, archaea, and chloroplasts. Many Tat systems comprise three functionally different membrane proteins, TatA, TatB, and TatC, but TatA and TatE seem to have overlapping functions, with TatA having by far the more important role.

## Genes
* ffs (AAGF34_18365): signal recognition particle 4.5S RNA [K01983]
* secG (AAGF34_23785): preprotein translocase subunit SecG [K03075]
* secY (AAGF34_09865): preprotein translocase subunit SecY [K03076]
